A KEGG organism pathway
Organism: Cobetia sp. D5 (Prokaryotes > Bacteria > other Gammaproteobacteria > Cobetia)
The steps and any description are KEGG's general ones. This genome's genes are matched to them by orthology.
Only part of this genome's gene assignments is listed here.

Reactions
* 1-Pyrroline-4-hydroxy-2-carboxylate => 2,5-Dioxopentanoate. 1-Pyrroline-4-hydroxy-2-carboxylate + H2O <=> 2,5-Dioxopentanoate + Ammonia (R02280, EC 3.5.4.22). Catalysed by 1-pyrroline-4-hydroxy-2-carboxylate deaminase: U0O11_10595.
* L-Alanine <=> D-Alanine (R00401, EC 5.1.1.1). Catalysed by alanine racemase: alr (U0O11_13200).
* L-Aspartate <=> D-Aspartate (R00491, EC 5.1.1.13). Catalysed by aspartate racemase: U0O11_06135.
* D-Glutamine => D-Glutamate. D-Glutamine + H2O <=> D-Glutamate + Ammonia (R01579, EC 3.5.1.2). Catalysed by glutaminase: glsB (U0O11_03995).
* D-Glutamate => UDP-N-acetylmuramoyl-L-alanyl-D-glutamate. ATP + UDP-N-acetylmuramoyl-L-alanine + D-Glutamate <=> ADP + Orthophosphate + UDP-N-acetylmuramoyl-L-alanyl-D-glutamate (R02783, EC 6.3.2.9). Catalysed by UDP-N-acetylmuramoylalanine--D-glutamate ligase: murD (U0O11_03620).
* L-Glutamate <=> D-Glutamate (R00260, EC 5.1.1.3). Catalysed by glutamate racemase: murI (U0O11_14195).
* D-Serine <=> Pyruvate. D-Serine <=> Pyruvate + Ammonia (R00221, EC 4.3.1.18). Catalysed by D-serine dehydratase: U0O11_05760.
* LL-2,6-Diaminoheptanedioate <=> meso-2,6-Diaminoheptanedioate (R02735, EC 5.1.1.7). Catalysed by diaminopimelate epimerase: dapF (U0O11_00545).
* meso-2,6-Diaminoheptanedioate => L-Lysine. meso-2,6-Diaminoheptanedioate <=> L-Lysine + CO2 (R00451, EC 4.1.1.20). Catalysed by diaminopimelate decarboxylase: lysA (U0O11_00550).

The pathway described above: D-Amino acid metabolism - Cobetia sp. D5
KEGG pathway cobd00470
Class: Metabolism > Metabolism of other amino acids
